# Cardiolipin Biosynthesis CL(i-13:0/14:0/a-17:0/18:0) (PW316263)

Organism: Mus musculus
Category: Metabolic
Propagated by homology from PW233211

## Description
Cardiolipin (CL) is an important component of the inner mitochondrial membrane where it constitutes about 20% of the total lipid composition. It is essential for the optimal function of numerous enzymes that are involved in mitochondrial energy metabolism (Wikipedia). Cardiolipin biosynthesis occurs mainly in the mitochondria, but there also exists an alternative synthesis route for CDP-diacylglycerol that takes place in the endoplasmic reticulum. This second route may supplement this pathway. All membrane-localized enzymes are coloured dark green in the image. First, dihydroxyacetone phosphate (or glycerone phosphate) from glycolysis is used by the cytosolic enzyme glycerol-3-phosphate dehydrogenase [NAD(+)] to synthesize sn-glycerol 3-phosphate. Second, the mitochondrial outer membrane enzyme glycerol-3-phosphate acyltransferase esterifies an acyl-group to the sn-1 position of sn-glycerol 3-phosphate to form 1-acyl-sn-glycerol 3-phosphate (lysophosphatidic acid or LPA). Third, the enzyme 1-acyl-sn-glycerol-3-phosphate acyltransferase converts LPA into phosphatidic acid (PA or 1,2-diacyl-sn-glycerol 3-phosphate) by esterifying an acyl-group to the sn-2 position of the glycerol backbone. PA is then transferred to the inner mitochondrial membrane to continue cardiolipin synthesis. Fourth, magnesium-dependent phosphatidate cytidylyltransferase catalyzes the conversion of PA into CDP-diacylglycerol. Fifth, CDP-diacylglycerol--glycerol-3-phosphate 3-phosphatidyltransferase synthesizes phosphatidylglycerophosphate (PGP). Sixth, phosphatidylglycerophosphatase and protein-tyrosine phosphatase dephosphorylates PGP to form phosphatidylglycerol (PG). Last, cardiolipin synthase catalyzes the synthesis of cardiolipin by transferring a phosphatidyl group from a second CDP-diacylglycerol to PG. It requires a divalent metal cation cofactor.

## Proteins
Glycerol-3-phosphate dehydrogenase [NAD(+)], cytoplasmic (Gpd1, P13707); Glycerol-3-phosphate dehydrogenase [NAD(+)], cytoplasmic (Gpd1, Q5DTS5); 1-Acyl-sn-glycerol-3-phosphate acyltransferase epsilon (Agpat5, Q9D1E8); 1-acyl-sn-glycerol-3-phosphate acyltransferase epsilon (Agpat5, Q8CGN6); Phosphatidate cytidylyltransferase 2 (Cds2, Q99L43); Phosphatidate cytidylyltransferase 2 (Cds2, Q6NSU1); CDP-diacylglycerol--glycerol-3-phosphate 3-phosphatidyltransferase, mitochondrial (Pgs1, Q8BHF7); CDP-diacylglycerol--glycerol-3-phosphate 3-phosphatidyltransferase, mitochondrial (Pgs1, Q8R4R7); Phosphatidylglycerophosphatase and protein-tyrosine phosphatase 1 (Ptpmt1, Q66GT5); Phosphatidylglycerophosphatase and protein-tyrosine phosphatase 1 (Ptpmt1, Q9D622); Glycerol-3-phosphate acyltransferase; Cardiolipin synthase

## Genes in the diagram
Gpam, Crls1

## Metabolites
Coenzyme A; Cytidine monophosphate; Cytidine triphosphate; Dihydroxyacetone phosphate; Glycerol 3-phosphate; Hydrogen Ion; Isotridecanoyl-CoA; LysoPA(i-13:0/0:0); NAD; NADH; PG(16:0/16:0); Phosphate; Pyrophosphate; Tetradecanoyl-CoA ; Water

## Reactions among these elements
1. Dihydroxyacetone phosphate + NADH => Glycerol 3-phosphate + NAD; catalyst: Glycerol-3-phosphate dehydrogenase [NAD(+)], cytoplasmic (Gpd1)
2. Isotridecanoyl-CoA + Glycerol 3-phosphate => Coenzyme A + LysoPA(i-13:0/0:0); catalyst: Glycerol-3-phosphate acyltransferase